Pathway: Nitrogen metabolism - Brevundimonas sp. M20
KEGG pathway breu00910
Organism: Brevundimonas sp. M20 (Prokaryotes > Bacteria > Alphaproteobacteria > Brevundimonas)
The steps and any description are KEGG's general ones. This genome's genes are matched to them by orthology.
Only part of this genome's gene assignments is listed here.
Class: Metabolism > Energy metabolism

Reactions:
Ammonia => L-Glutamine. ATP + L-Glutamate + Ammonia <=> ADP + Orthophosphate + L-Glutamine (R00253, EC 6.3.1.2). Catalysed by glutamine synthetase: glnA (FKQ52_09910).
L-Glutamate <=> Ammonia. L-Glutamate + NADP+ + H2O <=> 2-Oxoglutarate + Ammonia + NADPH + H+ (R00248, EC 1.4.1.13). Catalysed by glutamate synthase (NADPH) large chain: gltB (FKQ52_03170).
L-Glutamine => L-Glutamate. 2 L-Glutamate + NADP+ <=> L-Glutamine + 2-Oxoglutarate + NADPH + H+ (R00114, EC 1.4.1.13). Catalysed by glutamate synthase (NADPH) large chain: gltB.
